# Nicotinate and nicotinamide metabolism - Listeria monocytogenes CFSAN006122
KEGG pathway lmv00760
Organism: Listeria monocytogenes CFSAN006122 (Prokaryotes > Bacteria > Bacilli > Listeria)
Projected from a reference pathway through KEGG orthologs, so not all of it need apply to this organism.
Class: Metabolism > Metabolism of cofactors and vitamins

[NAD biosynthesis, aspartate => quinolinate => NAD (module M00115, complete in this genome)]
1. L-Aspartate => Iminoaspartate. L-Aspartate + Oxygen <=> Iminoaspartate + Hydrogen peroxide (R00481, EC 1.4.3.16). Catalysed by L-aspartate oxidase: nadB (Y193_05450).
2. Iminoaspartate => Quinolinate. Quinolinate + 2 H2O + Orthophosphate <=> Iminoaspartate + Glycerone phosphate (R04292, EC 2.5.1.72). Catalysed by quinolinate synthase: nadA (Y193_05440).
3. Quinolinate => Nicotinate D-ribonucleotide. Nicotinate D-ribonucleotide + Diphosphate + CO2 <=> Quinolinate + 5-Phospho-alpha-D-ribose 1-diphosphate (R03348, EC 2.4.2.19). Catalysed by nicotinate-nucleotide pyrophosphorylase (carboxylating): nadC (Y193_05445).
4. Nicotinate D-ribonucleotide <=> Deamino-NAD+. ATP + Nicotinate D-ribonucleotide <=> Diphosphate + Deamino-NAD+ (R03005, EC 2.7.7.18). Catalysed by nicotinate-nucleotide adenylyltransferase: Y193_08265.
5. Deamino-NAD+ => NAD+. ATP + Deamino-NAD+ + Ammonia <=> AMP + Diphosphate + NAD+ (R00189, EC 6.3.1.5). Catalysed by NAD+ synthase: nadE (Y193_10300).

[Further reactions]
  Succinate semialdehyde => Succinate. Succinate semialdehyde + NAD+ + H2O <=> Succinate + NADH + H+ (R00713, EC 1.2.1.16). Catalysed by succinate-semialdehyde dehydrogenase / glutarate-semialdehyde dehydrogenase: Y193_11180.
  Succinate semialdehyde => Succinate. Succinate semialdehyde + NADP+ + H2O <=> Succinate + NADPH + H+ (R00714, EC 1.2.1.16, 1.2.1.79). Catalysed by succinate-semialdehyde dehydrogenase / glutarate-semialdehyde dehydrogenase: Y193_11180.
  Nicotinate D-ribonucleotide <=> Nicotinate. Nicotinate D-ribonucleotide + Diphosphate + ADP + Orthophosphate <=> Nicotinate + 5-Phospho-alpha-D-ribose 1-diphosphate + ATP + H2O + H+ (R01724, EC 6.3.4.21). Catalysed by nicotinate phosphoribosyltransferase: Y193_10305.
  Nicotinate D-ribonucleoside <=> Nicotinate. Nicotinate D-ribonucleoside + Orthophosphate <=> Nicotinate + alpha-D-Ribose 1-phosphate + H+ (R02295, EC 2.4.2.1). Catalysed by purine-nucleoside phosphorylase: Y193_05785; purine-nucleoside phosphorylase: deoD (Y193_06280).
  Nicotinamide => Nicotinate. Nicotinamide + H2O <=> Nicotinate + Ammonia (R01268, EC 3.5.1.19). Catalysed by nicotinamidase/pyrazinamidase: Y193_02845.
  Nicotinamide D-ribonucleotide <=> NAD+. ATP + Nicotinamide D-ribonucleotide <=> Diphosphate + NAD+ (R00137, EC 2.7.7.18). Catalysed by nicotinate-nucleotide adenylyltransferase: Y193_08265.
  NAD+ => NADP+. ATP + NAD+ <=> ADP + NADP+ (R00104, EC 2.7.1.23). Catalysed by NAD+ kinase: Y193_07770, Y193_10910.
  NAD+ => Nicotinamide. NAD+ + Histone N6-acetyl-L-lysine + H2O <=> Nicotinamide + Histone-L-lysine + O-Acetyl-ADP-ribose + H+ (R10633, EC 2.3.1.286). Catalysed by NAD-dependent protein deacetylase/lipoamidase: Y193_01890.
  NAD+ => Nicotinamide. NAD+ + Protein N6-acetyl-L-lysine + H2O <=> Nicotinamide + Protein lysine + O-Acetyl-ADP-ribose + H+ (R10634, EC 2.3.1.286). Catalysed by NAD-dependent protein deacetylase/lipoamidase: Y193_01890.
  Nicotinamide-beta-riboside <=> Nicotinamide. Nicotinamide-beta-riboside + Orthophosphate <=> Nicotinamide + alpha-D-Ribose 1-phosphate (R02294, EC 2.4.2.1). Catalysed by purine-nucleoside phosphorylase: Y193_05785; purine-nucleoside phosphorylase: deoD.

[Modules complete in this genome]
  NAD biosynthesis, aspartate => quinolinate => NAD (M00115)
